Exchange and demand reactions in an organism or community that the file does not name
Subsystem of P1_C12 (Mvgnu/glyclact), a genome-scale metabolic model of an organism or community that the file does not name. It holds 432 reactions.

Boundary reactions, extracellular space, both ways: (R)-Propane-1,2-diol; (S)-Propane-1,2-diol; 1,4-alpha-D-glucan; 1,5-Diaminopentane; 2',3'-Cyclic AMP; 2',3'-Cyclic CMP; 2',3'-Cyclic GMP; 2',3'-Cyclic UMP; 2,3-diaminopropionate; 2,5-diketo-D-gluconate; Meso-2,6-Diaminoheptanedioate; 2-Aminoethylphosphonate; 2-Dehydro-3-deoxy-D-gluconate; 2-Dehydro-D-gluconate; 2 Hydroxymethyl phenol; N 2 methyl 3 5 dinitrophenyl 4 methyl 3 5 dinitroaniline; 2-Oxobutanoate; D-Glycerate 2-phosphate; 2-Phosphoglycolate; 3,4-Dihydroxybenzoate; 3,4-Dihydroxyphenylacetaldehyde; N N bis 3 5 dinitrotolyl amine; 3 AMP; 3 CMP; Guanosine 3 phosphate; 3-hydroxycinnamic acid; 3 Hydroxyphenylacetic acid C8H8O3; 3-(3-hydroxy-phenyl)propionate; 3-Methylbutanoic acid; 3-Phospho-D-glycerate; 3 UMP; 4-Aminobutanoate; 4-Hydroxy-benzyl alcohol; 4-Hydroxybenzaldehyde; 4-Hydroxybenzoate; 4-Hydroxyphenylacetaldehyde; 4-Hydroxyphenylacetate; 4-Hydroxy-L-threonine; 5-Dehydro-D-gluconate; 5-Methylthio-5-deoxy-D-ribulose 1-phosphate; 5-Methylthio-D-ribose; 6 Aminopenicillanic acid; L-alanine-D-glutamate-meso-2,6-diaminoheptanedioate-D-alanine; L-alanine-D-glutamate-meso-2,6-diaminoheptanedioate; L-alanine-D-glutamate; L-alanine-L-glutamate; L-Cysteate; 3 Hydroxy 4Z decenic acid; 4-aminobenzoate-glutamate; Acetate; Acetoacetate; Acetaldehyde; N-Acetyl-D-galactosamine 1-phosphate; N-Acetyl-D-galactosamine; N-Acetyl-D-glucosamine 1-phosphate; N-Acetyl-D-glucosamine; N-Acetyl-D-mannosamine; N-Acetylmuramate; N-Acetylneuraminate; Cis-Aconitate; O-Acetyl-L-serine; R Acetoin; Acetamide; Adenine; Adenosine; Silver; Agmatine; 2-Oxoglutarate; Beta-Alanine; Ala L asp L; Ala L glu L; Ala-L-Thr-L; D-Alanine; L-Alanine; Ala-Gln; Ala-His; Ala-Leu; D-Alanyl-D-alanine; L-alanylglycine; D-Allose; Allantoin; AMP; N-Acetyl-D-glucosamine(anhydrous)N-Acetylmuramic acid; Ampicillin; D Arabinose; L-Arabinose; Arbutin 6-phosphate; Arbutin; L-Arginine; L-Ascorbate; L-Asparagine; Arsenite; Arsenate; L-Aspartate; R R 2 3 Butanediol; Biotin; Butanol; Butyrate (n-C4:0); Butanesulfonate; Benzoate; Benzaldehyde; Benzyl alcohol; Calcium; Cadmium; Cellobiose; Cys Gly; Methanethiol; Choline; Choline sulfate; Chorismate; Chsterol c; N,N'-diacetylchitobiose; Trans-Cinnamate; Citrate; Chloride; Chloramphenicol; Carboxymycobactin T (R=8 carbon, final carbon is carboxyl group); CMP; CO2; Co2+; L-Carnitine; Chromate; Cytosine; Crotonobetaine; Copper; Cu+; Hydrogen cyanide; D-Cysteine; L-Cysteine; Cytidine; Deoxyadenosine; DAMP; Decanoate (n-C10:0); DCMP; Deoxycytidine; Dodecanoate (n-C12:0); DGMP; Deoxyguanosine; Dihydroxyacetone; Diacetyl; DIMP C10H12N4O7P; Deoxyinosine; Dimethyl sulfide; Dimethyl sulfoxide; Dopamine; Doxorubicin; Deoxyribose; DTMP; DUMP; Deoxyuridine.
Boundary reactions, extracellular space, both ways: 1-deoxy-D-xylulose; D-Xylonate; Enterochelin; Ethanolamine; Ethanesulfonate; Ethanol; D-Fructose 6-phosphate; Flavin adenine dinucleotide oxidized; Formaldehyde; Iron(III) chelated carboxymycobactin T (R=8 carbon, final carbon is carboxyl group); Fe2+; Iron (Fe3+); Fe(III)dicitrate; 2-3-dihydroxybenzoylserine trimer-Fe-III; Ferric 2,3-dihydroxybenzoylserine; Ferrypyoverdine P putida KT2440 specific; Fe-enterobactin; Generic ferrioxamine-Fe-III; Ferroxamine minus Fe(3); FMN C17H19N4O9P; Formate; N-Formimidoyl-L-glutamate; Formamide; D-Fructose; Fructoselysine; D-Fructuronate; L-Fucose; Fumarate; Fusidic acid; D-Glucose 1-phosphate; Sn-Glycero-3-phosphocholine; Sn-Glycero-3-phosphoethanolamine; Glycerophosphoglycerol; Sn-Glycero-3-phospho-1-inositol; Glycerophosphoserine; D-Glucose 6-phosphate; Alpha-D-Galactose 1-phosphate; Beta D-Galactose; D-Galactose; D Galactosamine C6H13NO5; D-Galactarate; D-Galactonate; L-Galactonate; Galactitol; D-Galacturonate; D-Glucosamine 6-phosphate; D-Glucosamine; Gamma-butyrobetaine; GDP; D-Glucose; Alpha D-glucose; D Gluconate; D-Gluconate; D-Glucarate; D-Glucuronate 1-phosphate; D-Glucuronate; L-Glutamine; L-Glutamate; Gly asn L; Gly asp L; Gly-Cys; Glycine; Gly-Gln; Gly glu L; Gly-Leu; Gly-Met; Gly-Phe; Gly pro L C7H12N2O3; Gly-Tyr; D-Glyceraldehyde; Glycine betaine; Glycerol 2-phosphate; Glycerol 3-phosphate; (R)-Glycerate; Glycerol; Glycolate; Glycylglycine; Glycine-glycine-glutamine tripeptide; GMP; Guanosine; Reduced glutathione; GTP; Guanine; L-gulonate; Hydrogen; Hydrogen peroxide; H2O; Hydrogen sulfide; H+; Hydroxylamine; Hexadecanoate (n-C16:0); Hexadecenoate (n-C16:1); Mercury charged 2; 3-[(3aS,4S,5R,7aS)-5-hydroxy-7a-methyl-1-oxo-octahydro-1H-indene-4-carboxylate; L-Histidine; L-Homoserine; Hydroquinone; Hexanoate (n-C6:0); Hypoxanthine; Isobutyrate; Isocitrate; Indole 3 acetaldehyde; L-Idonate; L-Isoleucine; IMP; Indole; Myo-Inositol; Inosine; Isethionic acid; Iron bound extracellular staphyloferrin B; Potassium; D-Lactate; L-Lactate; Lactose; L-Leucine; Leucylleucine; Lipoate; L-Lysine; Lysine-glutamine-glycine tripeptide; L-Lyxose; M-Xylene; D-Malate; L-Malate; Maltose; Maltoheptaose; Maltohexaose; Maltopentaose; Maltotriose; Maltotetraose; D-Mannose 6-phosphate; D-Mannose; 2(alpha-D-Mannosyl)-D-glycerate; Melibiose; Methanol; Met L ala L C8H16N2O3S; D-Methionine; L-Methionine; 1-O-methyl-Beta-D-glucuronate; L methionine R oxide; L Methionine S oxide; L-methionine-R-sulfoxide; L-Methionine Sulfoxide; Magnesium; S-Methyl-L-methionine; Manganese; D-Mannitol 1-phosphate; D-Mannitol; Molybdate; Methanesulfonate; (2R,4S)-2-methyl-2,3,3,4-tetrahydroxytetrahydrofuran.
Boundary reactions, extracellular space, both ways: Nitrogen; Nitrous oxide; Sodium; Nicotinate; Ammonium; Nickel; NMN; Nitrite; Nitrate; Nitric oxide; Novobiocin; O2; Superoxide anion; Oxaloacetate; Octadecanoate (n-C18:0); Octadecenoate (n-C18:1); Octanoate (n-C8:0); Ornithine; Orotate; Oxalate; P-methyltoluene; Phenylacetic acid; Phenylacetaldehyde; Phenethylamine; Penicillin G C16H18N2O4S; Phosphoenolpyruvate; L-Phenylalanine; Protoheme; Phosphate; Pimelate; (R)-Pantothenate; Propionate (n-C3:0); Propanal; Propanoyl phosphate; Phosphonate; 1-Propanol; Phenylpropanoate; Phosphonate; L-Proline; L-Prolinylglycine; O-Phospho-L-serine; Pseudouridine; Pentanoate; Putrescine; Pyridoxamine; Pyridoxal; Pyridoxine; Pyoverdine P putida specific; Pyruvate; Quinate; Alpha-D-Ribose 5-phosphate; Raffinose; Ribitol; D-Ribose; L-Rhamnose; N Ribosylnicotinamide; Sulfur; Salmochelin-S4; Salmochelin-S4-Fe-III; Salicin; D-Sorbitol; Selenate; D-Serine; L-Serine; Serine-glutamine-glycine tripeptide; Siroheme; Shikimate; Selenite; Sulfite; Sulfate; Spermidine; Staphyloferrin B; Succinate; Sucrose; Sulfoacetate; D-Tagatose; D-tartrate; L-tartrate; Taurine; Tricarballylate; Thiocyanate; Tetrathionate; Thiamin; L-Threonine; L-Threonine O-3-phosphate; Thymine; Thymidine; Trimethylamine; Trimethylamine N-oxide; 2 4 6 Trinitrotoluene; Toluene; Trehalose; L-Tryptophan; Thiosulfate; Tetradecanoate (n-C14:0); Tetradecenoate (n-C14:1); Trithionate; Tetracycline; Tyramine; L-Tyrosine; Phosphotyrosine; UDP-N-acetyl-3-O-(1-carboxyvinyl)-D-glucosamine; UDP-N-acetyl-D-glucosamine; Undecaprenyl phosphate; UDP-N-acetyl-D-galactosamine; UDPglucose; UDPgalactose; UDP-D-glucuronate; UMP; Uracil; Urate; Urea; Uridine; L-Valine; Vanillin; Vanillate; Xanthine; Xanthosine 5'-phosphate; Xanthosine; D-Xylose; L-Xylulose; Zinc.
Boundary reactions, cytosol, leaves the system: 2-Octaprenyl-6-hydroxyphenol; P-Cresol; 4-Hydroxy-benzyl alcohol; 5'-deoxyribose; Aminoacetaldehyde; S-Adenosyl-4-methylthio-2-oxobutanoate; Heme O C49H56FeN4O5; Lipoate (protein bound); Molybdate; Siroheme.